AGORA2 Bacteroides sp HPS0048: Peptide metabolism
Organism: Bacteroides sp HPS0048
18 reactions and 4 genes.

1. Hydrolysis of L-alanyl-L-aspartate (ALAASP1c), EC 3.4.11.23
   L-alanyl-L-aspartate + H2O <-> L-alanine + L-aspartate  (cytosol)
   Genes: (HMPREF1214_RS00145 or HMPREF1214_RS08955) or (HMPREF1214_RS06330 or HMPREF1214_RS15530)

2. Hydrolysis of L-alanyl-L-glutamine (ALAGLN1c), EC 3.4.11.23
   L-alanyl-L-glutamine + H2O <-> L-alanine + L-glutamine  (cytosol)
   Genes: (HMPREF1214_RS08955 or HMPREF1214_RS00145) or (HMPREF1214_RS15530 or HMPREF1214_RS06330)

3. Hydrolysis of L-alanyl-L-glutamate (ALAGLU1c), EC 3.4.11.23
   L-alanyl-L-glutamate + H2O <-> L-alanine + L-glutamate  (cytosol)
   Genes: (HMPREF1214_RS00145 or HMPREF1214_RS08955) or (HMPREF1214_RS06330 or HMPREF1214_RS15530)

4. Hydrolysis of L-alanylglycine (ALAGLY1c), EC 3.4.11.23
   L-alanylglycine + H2O <-> L-alanine + Glycine  (cytosol)
   Genes: (HMPREF1214_RS08955 or HMPREF1214_RS00145) or (HMPREF1214_RS06330 or HMPREF1214_RS15530)

5. Hydrolysis of L-alanyl-L-histidine (ALAHIS1c), EC 3.4.11.23
   L-alanyl-L-histidine + H2O <-> L-alanine + L-histidine  (cytosol)
   Genes: (HMPREF1214_RS08955 or HMPREF1214_RS00145) or (HMPREF1214_RS06330 or HMPREF1214_RS15530)

6. Hydrolysis of L-alanyl-L-leucine (ALALEU1c), EC 3.4.11.23
   L-alanyl-L-leucine + H2O <-> L-alanine + L-leucine  (cytosol)
   Genes: (HMPREF1214_RS08955 or HMPREF1214_RS00145) or (HMPREF1214_RS15530 or HMPREF1214_RS06330)

7. Hydrolysis of L-alanyl-L-threonine (ALATHR1c), EC 3.4.11.23
   L-alanyl-L-threonine + H2O <-> L-alanine + L-threonine  (cytosol)
   Genes: (HMPREF1214_RS08955 or HMPREF1214_RS00145) or (HMPREF1214_RS06330 or HMPREF1214_RS15530)

8. Hydrolysis of L-methionyl-L-alanine (METALA1c), EC 3.4.11.23
   H2O + L-methionyl-L-alanine <-> L-alanine + L-methionine  (cytosol)
   Genes: (HMPREF1214_RS00145 or HMPREF1214_RS08955) or (HMPREF1214_RS06330 or HMPREF1214_RS15530)

9. Hydrolysis of Glycyl-L-methionine (GLYMET1c), EC 3.4.11.23
   Glycyl-L-methionine + H2O <-> Glycine + L-methionine  (cytosol)
   Genes: (HMPREF1214_RS08955 or HMPREF1214_RS00145) or (HMPREF1214_RS15530 or HMPREF1214_RS06330)

10. Hydrolysis of Glycyl-L-asparagine (GLYASN1c), EC 3.4.11.23
   Glycyl-L-asparagine + H2O <-> L-asparagine + Glycine  (cytosol)
   Genes: (HMPREF1214_RS08955 or HMPREF1214_RS00145) or (HMPREF1214_RS06330 or HMPREF1214_RS15530)

11. Hydrolysis of Glycyl-L-aspartate (GLYASP1c), EC 3.4.11.23
   Glycyl-L-aspartate + H2O <-> L-aspartate + Glycine  (cytosol)
   Genes: (HMPREF1214_RS08955 or HMPREF1214_RS00145) or (HMPREF1214_RS15530 or HMPREF1214_RS06330)

12. Hydrolysis of Glycyl-L-glutamine (GLYGLN1c), EC 3.4.11.23
   Glycyl-L-glutamine + H2O <-> L-glutamine + Glycine  (cytosol)
   Genes: (HMPREF1214_RS00145 or HMPREF1214_RS08955) or (HMPREF1214_RS06330 or HMPREF1214_RS15530)

13. Hydrolysis of Glycyl-L-glutamate (GLYGLU1c), EC 3.4.11.23
   Glycyl-L-glutamate + H2O <-> L-glutamate + Glycine  (cytosol)
   Genes: (HMPREF1214_RS00145 or HMPREF1214_RS08955) or (HMPREF1214_RS06330 or HMPREF1214_RS15530)

14. Hydrolysis of Glycylleucine (GLYLEUHYDROc), EC 3.4.11.2
   Glycylleucine + H2O <-> Glycine + L-leucine  (cytosol)
   Genes: (HMPREF1214_RS08955 or HMPREF1214_RS00145) or (HMPREF1214_RS15530 or HMPREF1214_RS06330)

15. Hydrolysis of Glycylphenylalanine (GLYPHEHYc), EC 3.4.11.2
   Glycylphenylalanine + H2O <-> Glycine + L-phenylalanine  (cytosol)
   Genes: (HMPREF1214_RS08955 or HMPREF1214_RS00145) or (HMPREF1214_RS06330 or HMPREF1214_RS15530)

16. Hydrolysis of Prolylglycine (GLYPROPRO1c), EC 3.4.13.18
   Glycylproline + H2O <-> Glycine + L-proline  (cytosol)
   Genes: (HMPREF1214_RS08955 or HMPREF1214_RS00145) or (HMPREF1214_RS15530 or HMPREF1214_RS06330)

17. Hydrolysis of Glycyl-L-tyrosine (GLYTYR1c), EC 3.4.11.23
   Glycyl-L-tyrosine + H2O <-> Glycine + L-tyrosine  (cytosol)
   Genes: (HMPREF1214_RS00145 or HMPREF1214_RS08955) or (HMPREF1214_RS15530 or HMPREF1214_RS06330)

18. Gly-Cys aminopeptidase (AMPTASEGC)
   Gly-Cys + H2O -> L-cysteine + Glycine  (cytosol)
   Genes: (HMPREF1214_RS00145 or HMPREF1214_RS08955) or (HMPREF1214_RS15530 or HMPREF1214_RS06330)